Glycerophospholipid metabolism in Zobellia galactanivorans
Subsystem of KBase model GCF_000973105.1, a genome-scale metabolic model of Zobellia galactanivorans. It holds 44 reactions and 12 genes.
The model file names no subsystems; reactions are grouped by the subsystem or pathway that their identifiers have in BiGG, VMH, KEGG or MetaCyc, so a group may be only a fragment of its pathway.

1. 1-tetradecanoyl-sn-glycerol 3-phosphate O-acyltransferase (n-C14:0), EC 2.3.1.51
   H+ + Myristoyl-ACP + 1-tetradecanoyl-sn-glycerol 3-phosphate => ACP + 1,2-ditetradecanoyl-sn-glycerol 3-phosphate  (cytosol)
   Genes: ZOBGAL_RS08900 and ZOBGAL_RS08515

2. CDP-diacylglycerol synthetase (n-C14:0), EC 2.7.7.41
   CTP + 1,2-ditetradecanoyl-sn-glycerol 3-phosphate <=> PPi + H+ + CDP-1,2-ditetradecanoylglycerol  (cytosol)
   Genes: ZOBGAL_RS03250

3. Phosphatidylserine syntase (n-C14:0), EC 2.7.8.8
   L-Serine + CDP-1,2-ditetradecanoylglycerol => CMP + 2 H+ + phosphatidylserine ditetradecanoyl  (cytosol)
   Genes: ZOBGAL_RS13950

4. Phosphatidylserine decarboxylase (n-C14:0), EC 4.1.1.65
   2 H+ + phosphatidylserine ditetradecanoyl <=> CO2 + phosphatidylethanolamine ditetradecanoyl  (cytosol)
   Genes: ZOBGAL_RS03255

5. diacylglycerol kinase (n-C14:0), EC 2.7.1.107
   ATP + 1,2-Diacyl-sn-glycerol ditetradecanoyl <=> ADP + 1,2-ditetradecanoyl-sn-glycerol 3-phosphate  (cytosol)
   Genes: ZOBGAL_RS21695

6. diacylglycerol kinase (n-C14:1), EC 2.7.1.107
   ATP + 1,2-Diacyl-sn-glycerol ditetradec-7-enoyl <=> ADP + 1,2-ditetradec-7-enoyl-sn-glycerol 3-phosphate  (cytosol)
   Genes: ZOBGAL_RS21695

7. CDP-diacylglycerol synthetase (n-C14:1), EC 2.7.7.41
   CTP + 1,2-ditetradec-7-enoyl-sn-glycerol 3-phosphate <=> PPi + H+ + CDP-1,2-ditetradec-7-enoylglycerol  (cytosol)
   Genes: ZOBGAL_RS03250

8. Phosphatidylserine syntase (n-C14:1), EC 2.7.8.8
   L-Serine + CDP-1,2-ditetradec-7-enoylglycerol => CMP + 2 H+ + phosphatidylserine ditetradec-7-enoyl  (cytosol)
   Genes: ZOBGAL_RS13950

9. Phosphatidylserine decarboxylase (n-C14:1), EC 4.1.1.65
   2 H+ + phosphatidylserine ditetradec-7-enoyl <=> CO2 + phosphatidylethanolamine ditetradec-7-enoyl  (cytosol)
   Genes: ZOBGAL_RS03255

10. Glycerophosphodiester phosphodiesterase (Glycerophosphoglycerol), EC 3.1.4.46
   H2O + Glycerophosphoglycerol => H+ + Glycerol-3-phosphate + Glycerol  (cytosol)
   Genes: ZOBGAL_RS04695 and ZOBGAL_RS14190 and ZOBGAL_RS05900 and ZOBGAL_RS01725

11. sn-Glycerol-3-phosphate:NADP+ 2-oxidoreductase, EC 1.1.1.94
   NADP + Glycerol-3-phosphate <=> NADPH + H+ + Glycerone-phosphate  (cytosol)
   Genes: ZOBGAL_RS06970

12. sn-Glycerol-3-phosphate:NAD+ 2-oxidoreductase, EC 1.1.1.8, 1.1.1.94
   NAD + Glycerol-3-phosphate <=> NADH + H+ + Glycerone-phosphate  (cytosol)
   Genes: ZOBGAL_RS06970

13. sn-Glycerol-3-phosphate:(acceptor) 2-oxidoreductase, EC 1.1.5.3, 1.1.99.5
   FAD + H+ + Glycerol-3-phosphate <=> Glycerone-phosphate + FADH2  (cytosol)
   Genes: ZOBGAL_RS06975

14. Phosphatidylglycerol synthase (n-C18:0), EC 2.7.8.5
   Glycerol-3-phosphate + CDP-1,2-dioctadecanoylglycerol => CMP + Phosphatidylglycerophosphate dioctadecanoyl  (cytosol)

15. phosphatidylglycerol phosphate phosphatase (n-C18:0), EC 3.1.3.27
   H2O + Phosphatidylglycerophosphate dioctadecanoyl => Phosphate + H+ + Phosphatidylglycerol dioctadecanoyl  (cytosol)

16. glycerol-3-phosphate acyltransferase (C18:0), EC 2.3.1.15
   H+ + Glycerol-3-phosphate + Octadecanoyl-ACP => ACP + 1-octadecanoyl-sn-glycerol 3-phosphate  (cytosol)

17. 1-octadecanoyl-sn-glycerol 3-phosphate O-acyltransferase (n-C18:0), EC 2.3.1.51
   2 H+ + Octadecanoyl-ACP + 1-octadecanoyl-sn-glycerol 3-phosphate => ACP + 1,2-dioctadecanoyl-sn-glycerol 3-phosphate  (cytosol)
   Genes: ZOBGAL_RS08900 and ZOBGAL_RS08515

18. CDP-diacylglycerol synthetase (n-C18:0), EC 2.7.7.41
   CTP + 1,2-dioctadecanoyl-sn-glycerol 3-phosphate <=> PPi + H+ + CDP-1,2-dioctadecanoylglycerol  (cytosol)
   Genes: ZOBGAL_RS03250

19. Phosphatidylserine syntase (n-C18:0), EC 2.7.8.8
   L-Serine + CDP-1,2-dioctadecanoylglycerol => CMP + 2 H+ + phosphatidylserine dioctadecanoyl  (cytosol)
   Genes: ZOBGAL_RS13950

20. Phosphatidylserine decarboxylase (n-C18:0), EC 4.1.1.65
   2 H+ + phosphatidylserine dioctadecanoyl <=> CO2 + phosphatidylethanolamine dioctadecanoyl  (cytosol)
   Genes: ZOBGAL_RS03255

21. diacylglycerol kinase (n-C18:0), EC 2.7.1.107
   ATP + 1,2-Diacyl-sn-glycerol dioctadecanoyl <=> ADP + 1,2-dioctadecanoyl-sn-glycerol 3-phosphate  (cytosol)
   Genes: ZOBGAL_RS21695

22. 1-tetradecanoyl-sn-glycerol 3-phosphate O-acyltransferase (n-C12:0), EC 2.3.1.51
   H+ + Dodecanoyl-ACP + 1-dodecanoyl-sn-glycerol 3-phosphate => ACP + 1,2-didodecanoyl-sn-glycerol 3-phosphate  (cytosol)
   Genes: ZOBGAL_RS08900 and ZOBGAL_RS08515

23. CDP-diacylglycerol synthetase (n-C12:0), EC 2.7.7.41
   CTP + 1,2-didodecanoyl-sn-glycerol 3-phosphate <=> PPi + H+ + CDP-1,2-didodecanoylglycerol  (cytosol)
   Genes: ZOBGAL_RS03250

24. Phosphatidylserine syntase (n-C12:0), EC 2.7.8.8
   L-Serine + CDP-1,2-didodecanoylglycerol => CMP + 2 H+ + phosphatidylserine didodecanoyl  (cytosol)
   Genes: ZOBGAL_RS13950

25. Phosphatidylserine decarboxylase (n-C12:0), EC 4.1.1.65
   2 H+ + phosphatidylserine didodecanoyl <=> CO2 + phosphatidylethanolamine didodecanoyl  (cytosol)
   Genes: ZOBGAL_RS03255

26. diacylglycerol kinase (n-C12:0), EC 2.7.1.107
   ATP + 1,2-Diacyl-sn-glycerol didodecanoyl <=> ADP + 1,2-didodecanoyl-sn-glycerol 3-phosphate  (cytosol)
   Genes: ZOBGAL_RS21695

27. sn-Glycero-3-phosphocholine glycerophosphohydrolase, EC 3.1.4.2, 3.1.4.46
   H2O + Glycerophosphocholine => H+ + Glycerol-3-phosphate + Choline  (cytosol)
   Genes: ZOBGAL_RS04695 and ZOBGAL_RS14190 and ZOBGAL_RS05900 and ZOBGAL_RS01725

28. diacylglycerol kinase (n-C18:1), EC 2.7.1.107
   ATP + 1,2-Diacyl-sn-glycerol dioctadec-11-enoyl <=> ADP + 1,2-dioctadec-11-enoyl-sn-glycerol 3-phosphate  (cytosol)
   Genes: ZOBGAL_RS21695

29. CDP-diacylglycerol synthetase (n-C18:1), EC 2.7.7.41
   CTP + 1,2-dioctadec-11-enoyl-sn-glycerol 3-phosphate <=> PPi + H+ + CDP-1,2-dioctadec-11-enoylglycerol  (cytosol)
   Genes: ZOBGAL_RS03250

30. Phosphatidylserine syntase (n-C18:1), EC 2.7.8.8
   L-Serine + CDP-1,2-dioctadec-11-enoylglycerol => CMP + 2 H+ + phosphatidylserine dioctadec-11-enoyl  (cytosol)
   Genes: ZOBGAL_RS13950

31. Phosphatidylserine decarboxylase (n-C18:1), EC 4.1.1.65
   2 H+ + phosphatidylserine dioctadec-11-enoyl <=> CO2 + phosphatidylethanolamine dioctadec-11-enoyl  (cytosol)
   Genes: ZOBGAL_RS03255

32. diacylglycerol kinase (n-C16:0), EC 2.7.1.107
   ATP + 1,2-Diacyl-sn-glycerol dihexadecanoyl <=> ADP + 1,2-dihexadecanoyl-sn-glycerol 3-phosphate  (cytosol)
   Genes: ZOBGAL_RS21695

33. CDP-diacylglycerol synthetase (n-C16:0), EC 2.7.7.41
   CTP + 1,2-dihexadecanoyl-sn-glycerol 3-phosphate <=> PPi + H+ + CDP-1,2-dihexadecanoylglycerol  (cytosol)
   Genes: ZOBGAL_RS03250

34. Phosphatidylserine syntase (n-C16:0), EC 2.7.8.8
   L-Serine + CDP-1,2-dihexadecanoylglycerol => CMP + 2 H+ + phosphatidylserine dihexadecanoyl  (cytosol)
   Genes: ZOBGAL_RS13950

35. Phosphatidylserine decarboxylase (n-C16:0), EC 4.1.1.65
   2 H+ + phosphatidylserine dihexadecanoyl <=> CO2 + phosphatidylethanolamine dihexadecanoyl  (cytosol)
   Genes: ZOBGAL_RS03255

36. 1-hexadecanoyl-sn-glycerol 3-phosphate O-acyltransferase (n-C16:0), EC 2.3.1.51
   H+ + Palmitoyl-ACP + 1-hexadecanoyl-sn-glycerol 3-phosphate => ACP + 1,2-dihexadecanoyl-sn-glycerol 3-phosphate  (cytosol)
   Genes: ZOBGAL_RS08900 and ZOBGAL_RS08515

37. 1-tetradec-7-enoyl-sn-glycerol 3-phosphate O-acyltransferase (n-C14:1), EC 2.3.1.51
   H+ + Tetradecenoyl-ACP + 1-tetradec-7-enoyl-sn-glycerol 3-phosphate => ACP + 1,2-ditetradec-7-enoyl-sn-glycerol 3-phosphate  (cytosol)
   Genes: ZOBGAL_RS08900 and ZOBGAL_RS08515

38. 1-octadec-7-enoyl-sn-glycerol 3-phosphate O-acyltransferase (n-C18:1), EC 2.3.1.51
   H+ + Octadecenoyl-ACP + 1-octadec-11-enoyl-sn-glycerol 3-phosphate => ACP + 1,2-dioctadec-11-enoyl-sn-glycerol 3-phosphate  (cytosol)
   Genes: ZOBGAL_RS08900 and ZOBGAL_RS08515

39. sn-Glycero-3-phosphoethanolamine glycerophosphohydrolase, EC 3.1.4.2, 3.1.4.46
   H2O + Glycerophosphoethanolamine => H+ + Glycerol-3-phosphate + Aminoethanol  (cytosol)
   Genes: ZOBGAL_RS04695 and ZOBGAL_RS14190 and ZOBGAL_RS05900 and ZOBGAL_RS01725

40. 1-hexadec-7-enoyl-sn-glycerol 3-phosphate O-acyltransferase (n-C16:1), EC 2.3.1.51
   H+ + Hexadecenoyl-ACP + 1-hexadec-9-enoyl-sn-glycerol 3-phosphate => ACP + 1,2-dihexadec-9-enoyl-sn-glycerol 3-phosphate  (cytosol)
   Genes: ZOBGAL_RS08900 and ZOBGAL_RS08515

41. CDP-diacylglycerol synthetase (n-C16:1), EC 2.7.7.41
   CTP + 1,2-dihexadec-9-enoyl-sn-glycerol 3-phosphate <=> PPi + H+ + CDP-1,2-dihexadec-9-enoylglycerol  (cytosol)
   Genes: ZOBGAL_RS03250

42. Phosphatidylserine syntase (n-C16:1), EC 2.7.8.8
   L-Serine + CDP-1,2-dihexadec-9-enoylglycerol => CMP + 2 H+ + phosphatidylserine dihexadec-9-enoyl  (cytosol)
   Genes: ZOBGAL_RS13950

43. Phosphatidylserine decarboxylase (n-C16:1), EC 4.1.1.65
   2 H+ + phosphatidylserine dihexadec-9-enoyl <=> CO2 + phosphatidylethanolamine dihexadec-9enoyl  (cytosol)
   Genes: ZOBGAL_RS03255

44. diacylglycerol kinase (n-C16:1), EC 2.7.1.107
   ATP + 1,2-Diacyl-sn-glycerol dihexadec-9-enoyl <=> ADP + 1,2-dihexadec-9-enoyl-sn-glycerol 3-phosphate  (cytosol)
   Genes: ZOBGAL_RS21695

Genes: ZOBGAL_RS08900, ZOBGAL_RS08515, ZOBGAL_RS21695, ZOBGAL_RS03250, ZOBGAL_RS13950, ZOBGAL_RS04695, ZOBGAL_RS14190, ZOBGAL_RS05900, ZOBGAL_RS01725, ZOBGAL_RS03255, ZOBGAL_RS06970, ZOBGAL_RS06975